M_acetivorans_iMB745 (ankueken/concordant_complexes): Pyruvate metabolism
Organism: Methanosarcina acetivorans C2A
5 reactions and 5 genes.
The model file names no subsystems; reactions are grouped by the subsystem or pathway that their identifiers have in BiGG, VMH, KEGG or MetaCyc, so a group may be only a fragment of its pathway.

1. Acetate kinase, EC 2.7.2.1, 2.7.2.15
   Acetate + ATP <=> Acetyl phosphate + ADP  (cytoplasm)
   Genes: MA_RS18805 [MA3606]

2. Phosphotransacetylase, EC 2.3.1.8
   Acetyl-CoA + Phosphate <=> Acetyl phosphate + CoA  (cytoplasm)
   Genes: pta [MA3607]

3. Alcohol dehydrogenase (ethanol), EC 1.1.1.1, 1.1.1.71
   Ethanol + NAD+ <=> Acetaldehyde + H+ + NADH  (cytoplasm)
   Genes: MA_RS13700 [MA2630]

4. Methyglyoxylate synthase 2 (from g3p)
   Glyceraldehyde 3-phosphate => Methylglyoxal + Phosphate  (cytoplasm)
   Genes: tpiA [MA4607]

5. Pyruvate decarboxylase, EC 4.1.1.1
   H+ + Pyruvate => Acetaldehyde + CO2  (cytoplasm)
   Genes: MA_RS03115 [MA0594]